Starch and sucrose metabolism in an organism or community that the file does not name
Subsystem of carve_LBmedium_gram_Btheta (inestm28/BioinformaticsDissertation2022), a genome-scale metabolic model of an organism or community that the file does not name. It holds 5 reactions and 6 genes.
The model file names no subsystems; reactions are grouped by the subsystem or pathway that their identifiers have in BiGG, VMH, KEGG or MetaCyc, so a group may be only a fragment of its pathway.

1. Beta-glucosidase (BGLA), EC 3.2.1.21, 3.2.1.74
   Cellobiose + H2O ⇌ 2 D-Glucose  (cytosol)
   Genes: WP_011108762.1 or WP_225011843.1

2. Maltose 6  phosphate glucosidase (MAL6PG), EC 3.2.1.122
   H2O + Maltose 6'-phosphate ⇌ D-Glucose 6-phosphate + D-Glucose  (cytosol)

3. Beta-fructofuranosidase (FFSD1r)
   H2O + Alpha,alpha'-Trehalose 6-phosphate ⇌ D-Fructose + D-Glucose 6-phosphate  (cytosol)

4. Alpha glucosidase (MALT), EC 3.2.1.20
   H2O + Maltose → 2 D-Glucose  (cytosol)
   Genes: WP_011108155.1 or WP_011108937.1 or WP_016269243.1

5. MNXR86162 (PEPA)
   Maltose + Phosphate → H2O + Maltose 6'-phosphate  (cytosol)
   Genes: WP_010538536.1